One subsystem of AGORA2 Streptococcus agalactiae LADL 90 503, a genome-scale metabolic model of Streptococcus agalactiae LADL 90 503, version 2.01: 7 reactions and 1 gene.

1. Ferrochelatase, Cytosol
   Fe2+ + Protoporphyrin → 2 H+ + Protoheme  (cytosol)

2. glutamate-1-semialdehyde aminotransferase, EC 5.4.3.8
   L-Glutamate 1-semialdehyde ⇌ 5-Amino-4-oxopentanoate  (cytosol)

3. Porphobilinogen Synthase, EC 4.2.1.24
   2 5-Amino-4-oxopentanoate → 2 H2O + H+ + Porphobilinogen  (cytosol)

4. Hydroxymethylbilane Synthase, EC 2.5.1.61, 4.3.1.8
   H2O + 4 Porphobilinogen → Hydroxymethylbilane + 4 Ammonium  (cytosol)

5. Uroporphyrinogen-Iii Synthase, EC 4.2.1.75
   Hydroxymethylbilane → H2O + Uroporphyrinogen III  (cytosol)

6. Uroporphyrinogen Decarboxylase (Uroporphyrinogen Iii), EC 4.1.1.37
   4 H+ + Uroporphyrinogen III → 4 CO2 + Coproporphyrinogen III  (cytosol)

7. Coproporphyrinogen Oxidase (O2 Required), EC 1.3.3.3
   Coproporphyrinogen III + 2 H+ + O2 → 2 CO2 + 2 H2O + Protoporphyrinogen IX  (cytosol)
   Genes: GBS90503_RS07095

Subsystem: Heme synthesis